Ether lipid metabolism in Listeria monocytogenes SLCC2540
Subsystem of Path2Models BMID000000142577, a genome-scale metabolic model of Listeria monocytogenes SLCC2540. It holds 2 reactions and 1 gene.
The model assigns no subsystems; reactions are grouped by the KEGG pathway of their KEGG reaction, so a group may be only a fragment of its pathway. Arrows are two-way because the pipeline did not curate directions.

reaction | equation | compartment | EC | gene rule | PMID
Plasmenylethanolamine ethanolamine phosphohydrolase | H(+) + phosphoethanolamine + 1-O-(alk-1-enyl)-2-O-acylglycerol ⇌ 1-(alk-1-enyl)-2-acyl-sn-glycero-3-phosphoethanolamine + H2O | intracellular | 3.1.4.3 | LMOSLCC2540_0208 | -
R07384 | H(+) + 1-(alk-1-enyl)-2-acyl-sn-glycero-3-phosphoethanolamine + CMP ⇌ 1-O-(alk-1-enyl)-2-O-acylglycerol + CDP-ethanolamine(1-) | intracellular | 2.7.8.1 | LMOSLCC2540_0208 | -